Fatty Acid Metabolism in an organism or community that the file does not name
Subsystem of gapfilled (petemeng/metagenomics-best-practices), a genome-scale metabolic model of an organism or community that the file does not name. It holds 4 reactions.
The model file names no subsystems; reactions are grouped by the subsystem or pathway that their identifiers have in BiGG, VMH, KEGG or MetaCyc, so a group may be only a fragment of its pathway.

1. Fatty acid oxidation (tetradecanoate)
   ATP + 7 CoA + 6 FAD + 6 H2O + 6 NAD+ + Tetradecanoate (n-C14:0) -> 7 Acetyl-CoA + AMP + 6 FADH2 + 6 H+ + 6 NADH + Diphosphate  (cytosol)

2. Fatty acid oxidation (n-C16:0)
   ATP + 8 CoA + 7 FAD + 7 H2O + Hexadecanoate (n-C16:0) + 7 NAD+ -> 8 Acetyl-CoA + AMP + 7 FADH2 + 7 H+ + 7 NADH + Diphosphate  (cytosol)

3. Fatty acid synthase  n C100, EC 2.3.1.85
   3 H+ + Malonyl CoA + 2 NADPH + Octanoate (n-C8:0) -> CO2 + CoA + Decanoate (n-C10:0) + H2O + 2 NADP+  (cytosol)

4. Fatty acid synthase  n C120, EC 2.3.1.85
   Decanoate (n-C10:0) + 3 H+ + Malonyl CoA + 2 NADPH -> CO2 + CoA + Dodecanoate (n-C12:0) + H2O + 2 NADP+  (cytosol)